. (ModelSEED/MicrobiomeNotebooks): Galactose metabolism
Organism: Marvinbryantia formatexigens DSM 14469
21 reactions and 32 genes.
The model file names no subsystems; reactions are grouped by the subsystem or pathway that their identifiers have in BiGG, VMH, KEGG or MetaCyc, so a group may be only a fragment of its pathway.

- UTP + D-Tagatose 6-phosphate → UDP + H+ + D-Tagatose 1,6-biphosphate in the cytosol. UTP:D-Tagatose 6-phosphate 1-phosphotransferase (EC 2.7.1.11), encoded by GEHMID_07825 or GEHMID_14755.
- ATP + D-Tagatose 6-phosphate ⇌ ADP + H+ + D-Tagatose 1,6-biphosphate in the cytosol. ATP:D-tagatose-6-phosphate 1-phosphotransferase (EC 2.7.1.11, 2.7.1.144, 2.7.1.56), encoded by GEHMID_07825 or GEHMID_14755.
- ITP + D-Tagatose 6-phosphate ⇌ H+ + IDP + D-Tagatose 1,6-biphosphate in the cytosol. ITP:D-Tagatose 6-phosphate 1-phosphotransferase (EC 2.7.1.11), encoded by GEHMID_07825 or GEHMID_14755.
- H2O + Galactinol ⇌ Galactose + L-Inositol in the cytosol. 3-O-alpha-D-Galactosyl-1D-myo-inositol galactohydrolase (EC 3.2.1.22), encoded by GEHMID_08745 or GEHMID_08780 or GEHMID_10550 or GEHMID_10855 or GEHMID_12205 or GEHMID_14475 or GEHMID_10550.
- H2O + Epimelibiose ⇌ Galactose + D-Mannose in the cytosol. Epimelibiose galactohydrolase (EC 3.2.1.22), encoded by GEHMID_08745 or GEHMID_08780 or GEHMID_10550 or GEHMID_10855 or GEHMID_12205 or GEHMID_14475 or GEHMID_10550.
- H2O + Melibiose ⇌ D-Glucose + Galactose in the cytosol. melibiose galactohydrolase (EC 3.2.1.22), encoded by GEHMID_08745 or GEHMID_08780 or GEHMID_10550 or GEHMID_10855 or GEHMID_12205 or GEHMID_14475.
- H2O + Galactosylglycerol ⇌ Glycerol + Galactose in the cytosol. Galactosylglycerol galactohydrolase (EC 3.2.1.22), encoded by GEHMID_08745 or GEHMID_08780 or GEHMID_10550 or GEHMID_10855 or GEHMID_12205 or GEHMID_14475 or GEHMID_10550.
- ATP + Galactose → ADP + H+ + D-Galactose 1-phosphate in the cytosol. ATP:D-galactose 1-phosphotransferase (EC 2.7.1.6), encoded by GEHMID_06385.
- UTP + D-Galactose 1-phosphate → PPi + UDP-galactose in the cytosol. UTP:alpha-D-galactose-1-phosphate uridylyltransferase (EC 2.7.7.10), encoded by GEHMID_03650.
- UDP-glucose ⇌ UDP-galactose in the cytosol. UDPglucose 4-epimerase (EC 5.1.3.2), encoded by GEHMID_15670 or GEHMID_16015 or GEHMID_17905.
- UDP-galactose ⇌ UDP-D-galacto-1,4-furanose in the cytosol. UDP-D-galactopyranose furanomutase (EC 5.4.99.9), encoded by GEHMID_17535.
- UDP-glucose + D-Galactose 1-phosphate ⇌ UDP-galactose + Glucose-1-phosphate in the cytosol. UDPglucose:alpha-D-galactose-1-phosphate uridylyltransferase (EC 2.7.7.12), encoded by GEHMID_03650 and GEHMID_03650.
- ATP + alpha-D-Galactose ⇌ ADP + H+ + D-Galactose 1-phosphate in the cytosol. ATP:D-galactose 1-phosphotransferase (EC 2.7.1.6), encoded by GEHMID_06385.
- H2O + Melibiitol ⇌ Galactose + Sorbitol in the cytosol. Melibiitol galactohydrolase (EC 3.2.1.22), encoded by GEHMID_08745 or GEHMID_08780 or GEHMID_10550 or GEHMID_10855 or GEHMID_12205 or GEHMID_14475 or GEHMID_10550.
- Galactose ⇌ alpha-D-Galactose in the cytosol. D-galactose 1-epimerase, encoded by GEHMID_18350.
- H2O + LACT ⇌ Galactose + ALPHA-D-GLUCOSE in the cytosol. Lactose galactohydrolase (EC 3.2.1.108, 3.2.1.23), encoded by GEHMID_03125 or GEHMID_04405 or GEHMID_04490 or GEHMID_04495 or GEHMID_04500 or GEHMID_05065 or GEHMID_05115 or GEHMID_09580 or GEHMID_10745 or GEHMID_11065 or GEHMID_12740 or GEHMID_14515 or GEHMID_15325 or GEHMID_16105 or GEHMID_17995.
- CTP + D-Tagatose 6-phosphate → H+ + CDP + D-Tagatose 1,6-biphosphate in the cytosol. CTP:D-Tagatose 6-phosphate 1-phosphotransferase (EC 2.7.1.11), encoded by GEHMID_07825 or GEHMID_14755.
- H2O + N-Acetyl-D-galactosamine 6-phosphate ⇌ Acetate + D-Galactosamine 6-phosphate in the cytosol. N-Acetyl-D-galactosamine 6-phosphate amidohydrolase (EC 3.5.1.25), encoded by GEHMID_17860 or GEHMID_18825.
- H2O + Stachyose → Galactose + Melitose in the cytosol. a-galactosidase (stachyose) (EC 3.2.1.22), encoded by GEHMID_08745 or GEHMID_08780 or GEHMID_10550 or GEHMID_10855 or GEHMID_12205 or GEHMID_14475 or GEHMID_10550.
- H2O + Melitose → Sucrose + Galactose in the cytosol. Raffinose galactohydrolase (EC 3.2.1.22), encoded by GEHMID_08745 or GEHMID_08780 or GEHMID_10550 or GEHMID_10855 or GEHMID_12205 or GEHMID_14475.
- H2O + Manninotriose → Galactose + Melibiose in the cytosol. rxn03838 (EC 3.2.1.22), encoded by GEHMID_08745 or GEHMID_08780 or GEHMID_10550 or GEHMID_10855 or GEHMID_12205 or GEHMID_14475.